One subsystem of v4.1.2 (JBiaggi/GECKO), a genome-scale metabolic model of Yarrowia lipolytica: 10 reactions.

1. fatty acyl-CoA transport via ABC system (C12:0)
   ATP [cytoplasm] + H2O [cytoplasm] + lauroyl-CoA [cytoplasm] => ADP [cytoplasm] + H+ [cytoplasm] + lauroyl-CoA [peroxisome] + phosphate [cytoplasm]
   Evidence: PMID 17010456
   Note: Reaction included due to orthology with S. cerevisiae gene, added by getModelFromHomology

2. fatty acyl-CoA transport via ABC system (C14:0)
   ATP [cytoplasm] + H2O [cytoplasm] + myristoyl-CoA [cytoplasm] => ADP [cytoplasm] + H+ [cytoplasm] + myristoyl-CoA [peroxisome] + phosphate [cytoplasm]
   Evidence: PMID 17010456
   Note: Reaction included due to orthology with S. cerevisiae gene, added by getModelFromHomology

3. fatty acyl-CoA transport via ABC system (C16:0)
   ATP [cytoplasm] + H2O [cytoplasm] + palmitoyl-CoA [cytoplasm] => ADP [cytoplasm] + H+ [cytoplasm] + palmitoyl-CoA [peroxisome] + phosphate [cytoplasm]
   Evidence: PMID 17010456
   Note: Reaction included due to orthology with S. cerevisiae gene, added by getModelFromHomology

4. fatty acyl-CoA transport via ABC system (C16:1)
   ATP [cytoplasm] + H2O [cytoplasm] + palmitoleoyl-CoA [cytoplasm] => ADP [cytoplasm] + H+ [cytoplasm] + phosphate [cytoplasm] + palmitoleoyl-CoA [peroxisome]
   Evidence: PMID 17010456
   Note: Reaction included due to orthology with S. cerevisiae gene, added by getModelFromHomology

5. fatty acyl-CoA transport via ABC system (C18:0)
   ATP [cytoplasm] + H2O [cytoplasm] + stearoyl-CoA [cytoplasm] => ADP [cytoplasm] + H+ [cytoplasm] + phosphate [cytoplasm] + stearoyl-CoA [peroxisome]
   Evidence: PMID 17010456
   Note: Reaction included due to orthology with S. cerevisiae gene, added by getModelFromHomology

6. fatty acyl-CoA transport via ABC system (C18:1)
   ATP [cytoplasm] + H2O [cytoplasm] + oleoyl-CoA [cytoplasm] => ADP [cytoplasm] + H+ [cytoplasm] + oleoyl-CoA [peroxisome] + phosphate [cytoplasm]
   Evidence: PMID 17010456
   Note: Reaction included due to orthology with S. cerevisiae gene, added by getModelFromHomology

7. fatty acyl-CoA transport via ABC system (C20:0)
   ATP [cytoplasm] + H2O [cytoplasm] + icosanoyl-CoA [cytoplasm] => ADP [cytoplasm] + H+ [cytoplasm] + phosphate [cytoplasm] + icosanoyl-CoA [peroxisome]
   Evidence: PMID 17010456
   Note: Reaction included due to orthology with S. cerevisiae gene, added by getModelFromHomology

8. fatty acyl-CoA transport via ABC system (C22:0)
   ATP [cytoplasm] + H2O [cytoplasm] + docosanoyl-CoA [cytoplasm] => ADP [cytoplasm] + H+ [cytoplasm] + phosphate [cytoplasm] + docosanoyl-CoA [peroxisome]
   Evidence: PMID 17010456
   Note: Reaction included due to orthology with S. cerevisiae gene, added by getModelFromHomology

9. fatty acyl-CoA transport via ABC system (C24:0)
   ATP [cytoplasm] + H2O [cytoplasm] + tetracosanoyl-CoA [cytoplasm] => ADP [cytoplasm] + H+ [cytoplasm] + phosphate [cytoplasm] + tetracosanoyl-CoA [peroxisome]
   Evidence: PMID 17010456
   Note: Reaction included due to orthology with S. cerevisiae gene, added by getModelFromHomology

10. fatty acyl-CoA transport via ABC system (C26:0)
   ATP [cytoplasm] + H2O [cytoplasm] + hexacosanoyl-CoA [cytoplasm] => ADP [cytoplasm] + H+ [cytoplasm] + hexacosanoyl-CoA [peroxisome] + phosphate [cytoplasm]
   Evidence: PMID 17010456
   Note: Reaction included due to orthology with S. cerevisiae gene, added by getModelFromHomology

Subsystem: ABC transporters